Reactions with no subsystem in Methylobacterium sp. (strain 4-46) (part 1 of 6)
Subsystem of Path2Models BMID000000141807, a genome-scale metabolic model of Methylobacterium sp. (strain 4-46). It holds 893 reactions and 775 genes.

reaction | equation | compartment | EC | gene rule | PMID
R05062 | prop-2-ynal + pyrroloquinoline quinol(3-) <-> prop-2-yn-1-ol + pyrroloquinoline quinone | intracellular | 1.1.2.8, 1.1.99.8 | M446_3624 | -
Cystathionine L-homocysteine-lyase (deaminating) | H2O + cystathionine <-> homocysteine zwitterion + NH4(+) + pyruvate | intracellular | 4.4.1.8 | M446_5869 | -
MNXR61471_i | 7 H(+) + nitrite + 6 a reduced c-type cytochrome <-> NH4(+) + 2 H2O + 6 ferricytochrome c | intracellular | 1.7.2.2 | MetaCyc_GI2I_2452_MONOMER | -
MNXR62051_i | H2O + nitric oxide + ferricytochrome c <-> 2 H(+) + nitrite + a reduced c-type cytochrome | intracellular | 1.7.2.1 | MetaCyc_GI2I_2452_MONOMER | -
MNXR62554_i | H2O + 2 ferricytochrome c + dinitrogen <-> 2 H(+) + 2 a reduced c-type cytochrome + dinitrogen oxide | intracellular | 1.7.2.4 | MetaCyc_GI2I_2884_MONOMER | -
MNXR61976_i | H2O + 2 ferricytochrome c + hydroxylamine <-> 5 H(+) + nitrite + 2 a reduced c-type cytochrome | intracellular | 1.7.2.- | MetaCyc_GI2I_1376_MONOMER | -
MNXR63083_i | 3 H(+) + a reduced c-type cytochrome + nitric oxide <-> ferricytochrome c + hydroxylamine | intracellular | 1.7.2.- | - | -
MNXR63084_i | a reduced c-type cytochrome + an oxidized cytochrome c554 <-> a reduced cytochrome c554 + ferricytochrome c | intracellular | - | - | -
MNXR61914_i | 2 H2O + 4 ferricytochrome c <-> 4 a reduced c-type cytochrome + dioxygen | intracellular | 1.9.3.1 | MetaCyc_GI2I_2356_MONOMER or MetaCyc_GI2I_3014_MONOMER or MetaCyc_GI2I_3015_MONOMER or MetaCyc_GI2I_3299_MONOMER or MetaCyc_GI2I_3301_MONOMER or MetaCyc_GI2I_3932_MONOMER or MetaCyc_GI2I_3933_MONOMER or MetaCyc_GI2I_3934_MONOMER or MetaCyc_GI2I_3936_MONOMER or MetaCyc_GI2I_3937_MONOMER or MetaCyc_GI2I_5881_MONOMER or MetaCyc_GI2I_5883_MONOMER or MetaCyc_GI2I_2360_MONOMER or MetaCyc_GI2I_2361_MONOMER or MetaCyc_GI2I_3016_MONOMER or MetaCyc_GI2I_3298_MONOMER or MetaCyc_GI2I_3935_MONOMER or MetaCyc_GI2I_5800_MONOMER or MetaCyc_GI2I_5882_MONOMER | -
MNXR62050_i | H2O + 2 ferricytochrome c + dinitrogen oxide <-> 2 H(+) + 2 a reduced c-type cytochrome + 2 nitric oxide | intracellular | 1.7.2.5 | - | -
MNXR61449_i | 2 a reduced c-type cytochrome + L-glutamine residue <-> an ubiquinol + 2 ferricytochrome c | intracellular | 1.10.2.2 | MetaCyc_GI2I_6880_MONOMER | -
MNXR63906_i | 4 H(+) + 2 H2O + 2 L-glutamine residue <-> 4 H(+) + 2 an ubiquinol + dioxygen | intracellular | 1.10.3.- | MetaCyc_GI2I_1259_MONOMER or MetaCyc_GI2I_1260_MONOMER or MetaCyc_GI2I_4365_MONOMER or MetaCyc_GI2I_4366_MONOMER or MetaCyc_GI2I_5801_MONOMER | -
MNXR62587_i | 5 H(+) + 2 H2O + 2 L-glutamine residue <-> 5 H(+) + 2 an ubiquinol + dioxygen | intracellular | 1.10.3.10, 1.10.3.11 | MetaCyc_GI2I_1259_MONOMER or MetaCyc_GI2I_1260_MONOMER or MetaCyc_GI2I_4365_MONOMER or MetaCyc_GI2I_4366_MONOMER or MetaCyc_GI2I_5801_MONOMER | -
MNXR63907_i | 8 H(+) + 2 H2O + 2 L-glutamine residue <-> 8 H(+) + 2 an ubiquinol + dioxygen | intracellular | 1.10.3.10 | MetaCyc_GI2I_5798_MONOMER or MetaCyc_GI2I_5799_MONOMER or MetaCyc_GI2I_5801_MONOMER | -
MNXR63984_i | H(+) + an ubiquinol + (S)-1-pyrroline-5-carboxylate <-> L-proline + L-glutamine residue | intracellular | - | MetaCyc_GI2I_2214_MONOMER | -
MNXR63900_i | L-glutamine residue + sn-glycerol 3-phosphate(2-) <-> an ubiquinol + glycerone phosphate | intracellular | 1.1.5.3 | MetaCyc_GI2I_1987_MONOMER | -
MNXR61961_i | beta-D-glucose + L-glutamine residue <-> an ubiquinol + D-glucono-1,5-lactone | intracellular | 1.1.5.2 | MetaCyc_GI2I_1693_MONOMER | -
MNXR62045_i | 5 H(+) + NADH(2-) + L-glutamine residue <-> 4 H(+) + an ubiquinol + NAD(+) | intracellular | 1.6.5.3 | MetaCyc_GI2I_298_MONOMER or MetaCyc_GI2I_2364_MONOMER or MetaCyc_GI2I_4435_MONOMER or MetaCyc_GI2I_4441_MONOMER or MetaCyc_GI2I_4444_MONOMER or MetaCyc_GI2I_4445_MONOMER or MetaCyc_GI2I_4448_MONOMER or MetaCyc_GI2I_2252_MONOMER | -
MNXR64189_i | succinate(2-) + L-glutamine residue <-> an ubiquinol + fumarate(2-) | intracellular | 1.3.5.1 | MetaCyc_GI2I_6106_MONOMER or MetaCyc_GI2I_6108_MONOMER or MetaCyc_GI2I_6110_MONOMER | -
MNXR63912_i | H(+) + NADH(2-) + L-glutamine residue <-> an ubiquinol + NAD(+) | intracellular | 1.6.5.3, 1.6.5.9 | MetaCyc_GI2I_4435_MONOMER or MetaCyc_GI2I_4441_MONOMER or MetaCyc_GI2I_4444_MONOMER | -
MNXR63940_i | nitrite + H2O + L-glutamine residue <-> an ubiquinol + nitrate | intracellular | 1.7.99.4 | MetaCyc_GI2I_1027_MONOMER or MetaCyc_GI2I_1029_MONOMER or MetaCyc_GI2I_5749_MONOMER or MetaCyc_GI2I_5750_MONOMER or MetaCyc_GI2I_3785_MONOMER or MetaCyc_GI2I_5747_MONOMER | -
MNXR61470_i | a reduced electron-transfer flavoprotein + L-glutamine residue <-> an ubiquinol + an oxidized electron-transfer flavoprotein | intracellular | 1.5.5.1 | MetaCyc_GI2I_3607_MONOMER or MetaCyc_GI2I_5485_MONOMER | -
MNXR62394_i | H2O + pyruvate + L-glutamine residue <-> CO(2) + an ubiquinol + acetate | intracellular | 1.2.5.1 | MetaCyc_GI2I_1248_MONOMER or MetaCyc_GI2I_5965_MONOMER or MetaCyc_GI2I_6377_MONOMER | -
MNXR21696_i | H(+) + an ubiquinol + S-adenosyl-L-homocysteine <-> S-adenosyl-L-methionine + a demethylated ubiquinol | intracellular | 2.1.1.64 | MetaCyc_GI2I_4797_MONOMER | -
MNXR9218_i | 2 H(+) + S-adenosyl-L-homocysteine + cobalt-precorrin-6A <-> S-adenosyl-L-methionine + cobalt-precorrin-5B | intracellular | 2.1.1.195 | MetaCyc_GI2I_2467_MONOMER | -
MNXR9226_i | H2O + cobalt-precorrin-5A <-> H(+) + cobalt-precorrin-5B + acetaldehyde | intracellular | 3.7.1.12 | - | -
MNXR1047_i | 2 H2O + acetaldehyde <-> hydrogen peroxide + ethanol | intracellular | 1.11.1.6 | MetaCyc_GI2I_1832_MONOMER or MetaCyc_GI2I_3313_MONOMER | -
MNXR23435_i | ethanol + phosphate <-> ethyl phosphate(2-) + H2O | intracellular | 3.1.3.1 | MetaCyc_GI2I_1702_MONOMER or MetaCyc_GI2I_6532_MONOMER | -
MNXR62271_i | ethanol + L-glutamine residue <-> an ubiquinol + acetaldehyde | intracellular | 1.1.5.5 | MetaCyc_GI2I_110_MONOMER or MetaCyc_GI2I_1267_MONOMER or MetaCyc_GI2I_3256_MONOMER or MetaCyc_GI2I_3678_MONOMER or MetaCyc_GI2I_4364_MONOMER or MetaCyc_GI2I_4395_MONOMER or MetaCyc_GI2I_4500_MONOMER or MetaCyc_GI2I_4539_MONOMER or MetaCyc_GI2I_4836_MONOMER or MetaCyc_GI2I_4913_MONOMER or MetaCyc_GI2I_5694_MONOMER or MetaCyc_GI2I_6263_MONOMER | -
MNXR63948_i | (S)-dihydroorotate + L-glutamine residue <-> an ubiquinol + orotate | intracellular | 1.3.5.2, 1.3.99.11 | MetaCyc_GI2I_3036_MONOMER | -
fluoroacetaldehyde:L-threonine aldehydetransferase | 4-fluoro-L-threonine zwitterion + acetaldehyde <-> L-threonine zwitterion + fluoroacetaldehyde | intracellular | 2.2.1.8 | - | -
fluoroacetaldehyde:NAD+ oxidoreductase | H2O + fluoroacetaldehyde + NAD(+) <-> 2 H(+) + NADH(2-) + fluoroacetate | intracellular | 1.2.1.69 | - | -
2-Propyn-1-al:NAD+ oxidoreductase | H2O + prop-2-ynal + NAD(+) <-> 2 H(+) + NADH(2-) + propynoate | intracellular | 1.2.1.3 | M446_2779 or M446_3186 or M446_3615 or M446_6813 | -
pyruvate:NAD+ 2-oxidoreductase (CoA-acetylating) | CoA + pyruvate + NAD(+) <-> NADH(2-) + CO(2) + acetyl-CoA(4-) | intracellular | 1.2.1.-, 1.2.1.51, 1.2.4.1, 1.8.1.4, 2.3.1.12 | M446_1239 or M446_1240 or M446_1241 or M446_2168 or M446_5261 or M446_5262 or M446_5896 or M446_5897 or M446_5900 or M446_5901 or M446_6299 or M446_6300 or M446_6301 or MetaCyc_GI2I_1248_MONOMER or MetaCyc_GI2I_5965_MONOMER or MetaCyc_GI2I_6377_MONOMER | -
Acetyl-CoA:carbon-dioxide ligase (ADP-forming) | acetyl-CoA(4-) + Carboxybiotin-carboxyl-carrier protein <-> malonyl-CoA(5-) + Holo-[carboxylase] | intracellular | 6.4.1.2 | M446_0476 or M446_4796 or M446_5425 or M446_5426 | -
biotin-carboxyl-carrier-protein:carbon-dioxide ligase (ADP-forming) | ATP + bicarbonate + Holo-[carboxylase] <-> Carboxybiotin-carboxyl-carrier protein + ADP + phosphate | intracellular | 6.3.4.14 | M446_5425 or M446_0476 or M446_4796 or M446_5426 | -
Tetrahydrosarcinapterin + Acetyl-CoA <=> 5-Methyl-H4SPT + CoA + CO | 5,6,7,8-tetrahydrosarcinapterin + acetyl-CoA(4-) <-> 5-methyltetrahydrosarcinapterin(4-) + CoA + carbon monoxide(1+) | intracellular | 2.3.1.- | M446_0551 or M446_0552 or M446_3111 or M446_5441 or M446_5443 or M446_5697 or M446_5698 or M446_5699 | -
MNXR62627_i | CoA + 3-oxohexanoyl-CoA <-> acetyl-CoA(4-) + butanoyl-CoA | intracellular | 2.3.1.16 | MetaCyc_GI2I_236_MONOMER or MetaCyc_GI2I_3307_MONOMER | -
MNXR22325_i | CoA + 3,22-dioxochol-4-en-24-oyl-CoA <-> acetyl-CoA(4-) + 3-oxo-23,24-bisnorchol-4-en-22-oyl-CoA | intracellular | 2.3.1.16 | MetaCyc_GI2I_236_MONOMER or MetaCyc_GI2I_3307_MONOMER | -
MNXR61995_i | CoA + 3-oxo-fatty acyl-CoA(4-) <-> acetyl-CoA(4-) + a 2,3,4-saturated fatty acyl CoA | intracellular | 2.3.1.16 | MetaCyc_GI2I_236_MONOMER or MetaCyc_GI2I_3307_MONOMER | -
MNXR61858_i | diphosphate(3-) + AMP + a 2,3,4-saturated fatty acyl CoA <-> CoA + ATP + a 2,3,4-saturated fatty acid | intracellular | 6.2.1.3 | MetaCyc_GI2I_4360_MONOMER or MetaCyc_GI2I_5422_MONOMER | -
MNXR64197_i | H2O + a 2,3,4-saturated fatty acyl CoA <-> H(+) + CoA + a 2,3,4-saturated fatty acid | intracellular | 3.1.2.2 | MetaCyc_GI2I_5564_MONOMER | -
MNXR64144_i | H2O + fatty aldehyde + NAD(+) <-> 2 H(+) + NADH(2-) + a 2,3,4-saturated fatty acid | intracellular | 1.2.1.- | - | -
2-Oxoglutarate dehydrogenase complex | CoA + 2-oxoglutarate + NAD(+) <-> NADH(2-) + CO(2) + succinyl-CoA(5-) | intracellular | 1.2.1.52, 1.2.4.2, 1.8.1.4, 2.3.1.61 | M446_1241 or M446_2164 or M446_2166 or M446_2168 or M446_5901 or M446_6299 | -
2-oxoglutarate:[dihydrolipoyllysine-residue succinyltransferase]-lipoyllysine 2-oxidoreductase (decarboxylating, acceptor-succinylating) | 2 H(+) + 2-oxoglutarate + Enzyme N6-(lipoyl)lysine <-> CO(2) + [Dihydrolipoyllysine-residue succinyltransferase] S-succinyldihydrolipoyllysine | intracellular | 1.2.4.2 | M446_1241 or M446_2164 or M446_2166 or M446_2168 or M446_5901 or M446_6299 | -
R09094 | H(+) + formate <-> CO(2) + H2 | intracellular | - | M446_2352 or M446_2356 or M446_3087 or M446_3088 or M446_3089 or M446_3266 or M446_5827 or M446_5829 or M446_5830 | -
RXN-13158.c | NAD(+) + (2R,3S)-3-isopropylmalate(2-) <-> NADH(2-) + CO(2) + 4-methyl-2-oxopentanoate | intracellular | 1.1.1.85 | M446_6646 or MetaCyc_GI2I_6727_MONOMER | -
3-(indol-3-yl)pyruvate:ferredoxin oxidoreductase (decarboxylating,CoA-indole-acetylating) | CO(2) + reduced ferredoxin + indol-3-ylacetyl-CoA(4-) <-> CoA + oxidized ferredoxin + 3-(indol-3-yl)pyruvate | intracellular | 1.2.7.8 | MetaCyc_GI2I_2336_MONOMER | -
MNXR57132_i | H(+) + CO(2) + reduced ferredoxin <-> oxidized ferredoxin + H2O + carbon monoxide | intracellular | 1.2.7.4 | MetaCyc_GI2I_5502_MONOMER | -
MNXR61462_i | 2 H(+) + 2 ferrocytochrome b-561 + CO(2) <-> 2 ferricytochrome b-561 + H2O + carbon monoxide | intracellular | 1.2.2.4 | MetaCyc_GI2I_5502_MONOMER | -
MNXR58298_i | H2O + carbon monoxide + an oxidized electron acceptor <-> CO(2) + AH2 | intracellular | 1.2.99.2 | MetaCyc_GI2I_5502_MONOMER | -
succinate:acceptor oxidoreductase | AH2 + fumarate(2-) <-> succinate(2-) + an oxidized electron acceptor | intracellular | 1.3.99.1 | M446_1937 or M446_6038 or M446_6039 or M446_6040 or M446_6042 or MetaCyc_GI2I_1949_MONOMER | -
MNXR62038_i | chloroacetaldehyde + AH2 <-> 2-chloroethanol + an oxidized electron acceptor | intracellular | 1.1.99.- | MetaCyc_GI2I_2094_MONOMER or MetaCyc_GI2I_3019_MONOMER or MetaCyc_GI2I_3656_MONOMER or MetaCyc_GI2I_5818_MONOMER | -
D-amino-acid:(acceptor) oxidoreductase (deaminating) | H2O + a D-amino acid + an oxidized electron acceptor <-> H(+) + NH4(+) + AH2 + a 2-oxocarboxylate | intracellular | 1.4.99.1 | MetaCyc_GI2I_2134_MONOMER | -
MNXR61977_i | 2 H(+) + 3 AH2 + heme b + 3 dioxygen <-> Fe(2+) + 3 H2O + biliverdin(2-) + carbon monoxide + 3 an oxidized electron acceptor | intracellular | 1.14.99.3 | MetaCyc_GI2I_891_MONOMER | -
MNXR57577_i | 3 H(+) + 5'-deoxyadenosine + formate + L-methionine zwitterion + 4-amino-2-methyl-5-phosphonatomethylpyrimidine(2-) + carbon monoxide <-> S-adenosyl-L-methionine + 5-amino-1-(5-phosphonato-D-ribosyl)imidazol-3-ium | intracellular | 4.1.99.17 | MetaCyc_GI2I_3234_MONOMER | -
MNXR37817_i | S-adenosyl-L-homocysteine + cobalt-precorrin-5A <-> S-adenosyl-L-methionine + cobalt-precorrin-4 | intracellular | 2.1.1.133 | MetaCyc_GI2I_2459_MONOMER | -
MNXR37816_i | H(+) + S-adenosyl-L-methionine + cobalt-precorrin-3 <-> S-adenosyl-L-homocysteine + cobalt-precorrin-4 | intracellular | 2.1.1.131 | MetaCyc_GI2I_2455_MONOMER | -
MNXR36765_i | 2 H(+) + precorrin-4(8-) + S-adenosyl-L-homocysteine <-> S-adenosyl-L-methionine + precorrin-3B | intracellular | 2.1.1.131 | MetaCyc_GI2I_2455_MONOMER | -
MNXR37261_i | H2O + NAD(+) + precorrin-3B <-> H(+) + NADH(2-) + precorrin-3A(7-) + dioxygen | intracellular | 1.14.13.83 | MetaCyc_GI2I_2452_MONOMER | -
RXN-13854 | NH4(+) + 2 H2O + 3 NAD(+) <-> nitrite + 3 NADH(2-) + 4 H(+) | intracellular | - | MetaCyc_GI2I_2452_MONOMER | -
L-Histidinol:NAD+ oxidoreductase | 3 H(+) + 2 NADH(2-) + L-histidine zwitterion <-> L-histidinol(1+) + H2O + 2 NAD(+) | intracellular | 1.1.1.23 | MetaCyc_GI2I_2659_MONOMER | -
RXN-13872 | NAD(+) <-> cyclic ADP-ribose: C15H20N5O13P2 + nicotinamide | intracellular | - | - | -
MNXR11688_i | H2O + 3-cyanopyridine <-> nicotinamide | intracellular | 4.2.1.84 | MetaCyc_GI2I_7043_MONOMER or MetaCyc_GI2I_7044_MONOMER | -
RXN-13873 | cyclic ADP-ribose: C15H20N5O13P2 + H2O <-> ADP-D-ribose + H(+) | intracellular | - | - | -
R04049 | H(+) + NADH(2-) + 3-dehydro-2-deoxy-D-gluconate <-> 2-deoxy-D-gluconate + NAD(+) | intracellular | 1.1.1.125 | MetaCyc_GI2I_1720_MONOMER | -
MNXR61938_i | DNA + NAD(+) + (deoxynucleotides)(m) <-> AMP + beta-nicotinamide D-ribonucleotide + (deoxynucleotides)(m) | intracellular | 6.5.1.2 | MetaCyc_GI2I_1700_MONOMER | -
MNXR62429_i | H(+) + NADH(2-) + acetoacetyl-CoA <-> (S)-3-hydroxybutanoyl-CoA(4-) + NAD(+) | intracellular | 1.1.1.35 | - | -
MNXR61626_i | H(+) + NADPH + acetoacetyl-CoA <-> (S)-3-hydroxybutanoyl-CoA(4-) + NADP(+) | intracellular | 1.1.1.157 | MetaCyc_GI2I_773_MONOMER or MetaCyc_GI2I_2017_MONOMER | -
MNXR3146_i | H(+) + (S)-2-hydroxy-2-ethyl-3-oxobutanoate + NADPH <-> (2R,3R)-2,3-dihydroxy-3-methylpentanoate + NADP(+) | intracellular | 1.1.1.86 | MetaCyc_GI2I_3444_MONOMER | -
MNXR37828_i | 3 H(+) + NADP(+) + divinyl protochlorophyllide a <-> NADPH + 131-oxo-magnesium-protoporphyrin IX 13-monomethyl ester | intracellular | 1.14.13.- | MetaCyc_GI2I_3617_MONOMER | -
MNXR37827_i | 3 H(+) + NADP(+) + 131-oxo-magnesium-protoporphyrin IX 13-monomethyl ester <-> NADPH + 131-hydroxy-magnesium-protoporphyrin IX 13-monomethyl ester | intracellular | 1.14.13.- | MetaCyc_GI2I_3617_MONOMER | -
MNXR52397_i | H2O + NADPH + magnesium-protoporphyrin IX 13-monomethyl ester <-> 3 H(+) + NADP(+) + 131-hydroxy-magnesium-protoporphyrin IX 13-monomethyl ester | intracellular | 1.14.13.- | MetaCyc_GI2I_3617_MONOMER | -
NADPH2:quinone oxidoreductase | a quinone + NADPH <-> NADP(+) + semiquinone | intracellular | 1.6.5.5 | MetaCyc_GI2I_2377_MONOMER | -
NADPH:quinone oxidoreductase | H(+) + a quinone + NADPH <-> a quinol + NADP(+) | intracellular | 1.6.5.10, 1.6.5.2 | MetaCyc_GI2I_2377_MONOMER | -
MNXR37177_i | a quinone + (S)-malate <-> a quinol + oxaloacetate | intracellular | 1.1.5.4 | MetaCyc_GI2I_2173_MONOMER or MetaCyc_GI2I_3623_MONOMER or MetaCyc_GI2I_6565_MONOMER | -
citrate oxaloacetate-lyase (forming acetate from the pro-S carboxymethyl group of citrate) | citrate <-> acetate + oxaloacetate | intracellular | 4.1.3.6 | M446_2314 or M446_5220 or M446_0646 or M446_3955 or MetaCyc_GI2I_2326_MONOMER or MetaCyc_GI2I_6638_MONOMER | -
O3-acetyl-L-serine:thiosulfate 2-amino-2-carboxyethyltransferase (reducing, L-cysteine-forming) | H(+) + thioredoxin + trioxidosulfanidosulfate(1-) + O-acetyl-L-serine zwitterion <-> thioredoxin disulfide + acetate + L-cysteine zwitterion + HSO(3)(-) | intracellular | 2.5.1.47, 2.5.1.49, 4.2.99.8 | M446_2323 or M446_4466 or M446_2635 or M446_4319 | -
MNXR20229_i | citrate + a [citrate-lyase] (acetyl form) <-> a [citrate-lyase] (citryl form) + acetate | intracellular | 2.8.3.10 | MetaCyc_GI2I_2326_MONOMER or MetaCyc_GI2I_6638_MONOMER | -
MNXR20228_i | oxaloacetate + a [citrate-lyase] (acetyl form) <-> a [citrate-lyase] (citryl form) | intracellular | 4.1.3.34 | MetaCyc_GI2I_2326_MONOMER or MetaCyc_GI2I_5276_MONOMER or MetaCyc_GI2I_6638_MONOMER | -
MNXR61847_i | acetate + a 2,3,4-saturated fatty acyl CoA <-> acetyl-CoA(4-) + fatty acid anion | intracellular | 2.8.3.8 | MetaCyc_GI2I_1584_MONOMER | -
Carboxylic-ester hydrolase | H(+) + fatty acid anion + a primary alcohol <-> carboxylic ester + H2O | intracellular | 3.1.1.1 | MetaCyc_GI2I_63_MONOMER or MetaCyc_GI2I_3119_MONOMER or MetaCyc_GI2I_4095_MONOMER or MetaCyc_GI2I_4932_MONOMER | -
1,2-Diacyl-sn-glycerol acylhydrolase | H2O + 1,2-diacyl-sn-glycerol <-> H(+) + 2-acylglycerol + fatty acid anion | intracellular | 3.1.1.-, 3.1.1.3 | - | -
MNXR63184_i | 2-acylglycerol <-> a monoacylglycerol | intracellular | - | - | -
Acyl phosphate phosphohydrolase | H(+) + fatty acid anion + phosphate <-> acyl monophosphate + H2O | intracellular | 3.6.1.7 | MetaCyc_GI2I_376_MONOMER | -
Monocarboxylic acid amide amidohydrolase | H2O + monocarboxylic acid amide <-> H(+) + NH4(+) + fatty acid anion | intracellular | 3.5.1.4 | MetaCyc_GI2I_459_MONOMER or MetaCyc_GI2I_1692_MONOMER or MetaCyc_GI2I_2153_MONOMER or MetaCyc_GI2I_3187_MONOMER or MetaCyc_GI2I_4081_MONOMER or MetaCyc_GI2I_4663_MONOMER or MetaCyc_GI2I_4852_MONOMER or MetaCyc_GI2I_5096_MONOMER or MetaCyc_GI2I_560_MONOMER | -
aldehyde:NADP+ oxidoreductase | H2O + aldehyde + NADP(+) <-> 2 H(+) + NADPH + fatty acid anion | intracellular | 1.2.1.4, 1.2.1.5 | MetaCyc_GI2I_534_MONOMER or MetaCyc_GI2I_1184_MONOMER or MetaCyc_GI2I_2800_MONOMER or MetaCyc_GI2I_3214_MONOMER or MetaCyc_GI2I_3507_MONOMER or MetaCyc_GI2I_3647_MONOMER or MetaCyc_GI2I_3884_MONOMER or MetaCyc_GI2I_3897_MONOMER or MetaCyc_GI2I_6895_MONOMER | -
MNXR63417_i | H2O + acyl-[acyl-carrier protein] <-> fatty acid anion + holo-[acyl-carrier protein] | intracellular | 3.1.2.14 | MetaCyc_GI2I_169_MONOMER | -
Alkanal,reduced-FMN:oxygen oxidoreductase (1-hydroxylating, luminescing) | 2 H(+) + H2O + hnu + flavin mononucleotide + fatty acid anion <-> FMNH2 + aldehyde + dioxygen | intracellular | 1.14.14.3 | MetaCyc_GI2I_5925_MONOMER or MetaCyc_GI2I_6358_MONOMER or MetaCyc_GI2I_6422_MONOMER | -
2-oxo-acid carboxy-lyase (aldehyde-forming) | H(+) + a 2-oxocarboxylate <-> CO(2) + aldehyde | intracellular | 4.1.1.1 | MetaCyc_GI2I_1058_MONOMER or MetaCyc_GI2I_3624_MONOMER or MetaCyc_GI2I_3968_MONOMER | -
MNXR37387_i | a primary alcohol + 2 an oxidized cytochrome c550 <-> aldehyde + 2 a reduced cytochrome c550 | intracellular | 1.1.2.8 | MetaCyc_GI2I_110_MONOMER or MetaCyc_GI2I_1267_MONOMER or MetaCyc_GI2I_3256_MONOMER or MetaCyc_GI2I_3678_MONOMER or MetaCyc_GI2I_4364_MONOMER or MetaCyc_GI2I_4395_MONOMER or MetaCyc_GI2I_4500_MONOMER or MetaCyc_GI2I_4539_MONOMER or MetaCyc_GI2I_4836_MONOMER or MetaCyc_GI2I_4913_MONOMER or MetaCyc_GI2I_5694_MONOMER or MetaCyc_GI2I_6263_MONOMER | -
alcohol:azurin oxidoreductase | a primary alcohol + an oxidized azurin <-> aldehyde + a reduced azurin | intracellular | 1.1.9.1 | MetaCyc_GI2I_110_MONOMER or MetaCyc_GI2I_1267_MONOMER or MetaCyc_GI2I_3256_MONOMER or MetaCyc_GI2I_3678_MONOMER or MetaCyc_GI2I_4364_MONOMER or MetaCyc_GI2I_4395_MONOMER or MetaCyc_GI2I_4500_MONOMER or MetaCyc_GI2I_4539_MONOMER or MetaCyc_GI2I_4836_MONOMER or MetaCyc_GI2I_4913_MONOMER or MetaCyc_GI2I_5694_MONOMER or MetaCyc_GI2I_6263_MONOMER | -
MNXR37386_i | 2 an oxidized cytochrome cL + a primary alcohol <-> 2 a reduced cytochrome cL + aldehyde | intracellular | 1.1.2.7 | MetaCyc_GI2I_110_MONOMER or MetaCyc_GI2I_1267_MONOMER or MetaCyc_GI2I_2094_MONOMER or MetaCyc_GI2I_3019_MONOMER or MetaCyc_GI2I_3256_MONOMER or MetaCyc_GI2I_3656_MONOMER or MetaCyc_GI2I_3678_MONOMER or MetaCyc_GI2I_4364_MONOMER or MetaCyc_GI2I_4395_MONOMER or MetaCyc_GI2I_4500_MONOMER or MetaCyc_GI2I_4539_MONOMER or MetaCyc_GI2I_4836_MONOMER or MetaCyc_GI2I_4913_MONOMER or MetaCyc_GI2I_5694_MONOMER or MetaCyc_GI2I_5818_MONOMER or MetaCyc_GI2I_6263_MONOMER | -
MNXR22524_i | 2 H(+) + 2 a reduced cytochrome cL + formaldehyde <-> 2 an oxidized cytochrome cL + methanol | intracellular | 1.1.2.7 | MetaCyc_GI2I_2094_MONOMER or MetaCyc_GI2I_3019_MONOMER or MetaCyc_GI2I_3656_MONOMER or MetaCyc_GI2I_5818_MONOMER | -
methanol:hydrogen-peroxide oxidoreductase | 2 H2O + formaldehyde <-> methanol + hydrogen peroxide | intracellular | 1.11.1.21, 1.11.1.6, 1.11.1.7 | M446_0995 or M446_3285 or M446_5946 | -
MNXR21002_i | H(+) + methanol + indole-3-acetate <-> methyl indole-3-acetate + H2O | intracellular | 3.1.1.1 | MetaCyc_GI2I_63_MONOMER or MetaCyc_GI2I_3119_MONOMER or MetaCyc_GI2I_4095_MONOMER or MetaCyc_GI2I_4932_MONOMER | -
MNXR62209_i | H2O + methyl (-)-jasmonate <-> H(+) + methanol + jasmonate | intracellular | 3.1.1.1 | MetaCyc_GI2I_63_MONOMER or MetaCyc_GI2I_3119_MONOMER or MetaCyc_GI2I_4095_MONOMER or MetaCyc_GI2I_4932_MONOMER | -
MNXR24752_i | H(+) + methanol + salicylate <-> methyl salicylate + H2O | intracellular | 3.1.1.1 | MetaCyc_GI2I_63_MONOMER or MetaCyc_GI2I_3119_MONOMER or MetaCyc_GI2I_4095_MONOMER or MetaCyc_GI2I_4932_MONOMER | -
MNXR62022_i | methanol + peptidyl-glutamate <-> a protein-L-glutamate--O5-methyl-ester + H2O | intracellular | 3.1.1.61 | MetaCyc_GI2I_246_MONOMER or MetaCyc_GI2I_2065_MONOMER or MetaCyc_GI2I_4888_MONOMER or MetaCyc_GI2I_6285_MONOMER | -
MNXR61903_i | S-adenosyl-L-methionine + peptidyl-glutamate <-> a protein-L-glutamate--O5-methyl-ester + S-adenosyl-L-homocysteine | intracellular | 2.1.1.80 | MetaCyc_GI2I_242_MONOMER or MetaCyc_GI2I_2063_MONOMER or MetaCyc_GI2I_4887_MONOMER | -
MNXR4115_i | H(+) + precorrin-3A(7-) + S-adenosyl-L-homocysteine <-> S-adenosyl-L-methionine + precorrin-2(7-) | intracellular | 2.1.1.130 | MetaCyc_GI2I_2454_MONOMER | -
MNXR63613_i | 4 H(+) + cobalt-precorrin-2 <-> precorrin-2(7-) + Co(2+) | intracellular | 4.99.1.3 | - | -
MNXR6043_i | S-adenosyl-L-homocysteine + precorrin-2(7-) <-> S-adenosyl-L-methionine + precorrin-1(8-) | intracellular | 2.1.1.107 | MetaCyc_GI2I_22_MONOMER | -
S-adenosyl-L-methionine:uroporphyrinogen-III C-methyltransferase | H(+) + S-adenosyl-L-homocysteine + precorrin-1(8-) <-> S-adenosyl-L-methionine + uroporphyrinogen III(8-) | intracellular | 2.1.1.107 | MetaCyc_GI2I_6064_MONOMER | -
MNXR19339_i | S-adenosyl-L-homocysteine + a protein c-terminal s-farnesyl-l-cysteine methyl ester <-> S-adenosyl-L-methionine + a protein c-terminal S-farnesyl-L-cysteine | intracellular | 2.1.1.100 | MetaCyc_GI2I_5719_MONOMER | -
MNXR49698_i | S-adenosyl-L-homocysteine + a methylated methyl acceptor <-> S-adenosyl-L-methionine + a demethylated methyl acceptor | intracellular | 2.1.1.- | - | -
MNXR24120_i | 2 H(+) + an epoxyqueuosine34 in tRNA + adenine + L-methionine zwitterion <-> a 7-aminomethyl-7-deazaguanosine34 in tRNA + S-adenosyl-L-methionine | intracellular | 2.4.99.17 | MetaCyc_GI2I_5579_MONOMER | -
MNXR63854_i | 7-ammoniomethyl-7-deazaguanine + a guanine34 in tRNA <-> a 7-aminomethyl-7-deazaguanosine34 in tRNA + guanine | intracellular | 2.4.2.29 | MetaCyc_GI2I_5580_MONOMER | -
MNXR62085_i | H(+) + queuine + a guanine34 in tRNA <-> guanine + queuosine at position 34 of a tRNA | intracellular | 2.4.2.29 | MetaCyc_GI2I_5580_MONOMER | -
MNXR49556_i | an epoxyqueuosine34 in tRNA <-> queuosine at position 34 of a tRNA | intracellular | - | - | -
MNXR24172_i | H2O + guanosine <-> aldehydo-D-ribose + guanine | intracellular | 3.2.2.1 | - | -
MNXR5507_i | H2O + cytidine <-> aldehydo-D-ribose + cytosine | intracellular | 3.2.2.- | - | -
MNXR22786_i | H(+) + ribose-1-arsenate + dihydrolipoate <-> lipoate + aldehydo-D-ribose + arsenite(1-) | intracellular | - | MetaCyc_GI2I_526_MONOMER | -
MNXR62118_i | H(+) + ADP + D-ribose 5-phosphate <-> aldehydo-D-ribose + ATP | intracellular | 2.7.1.15 | MetaCyc_GI2I_5916_MONOMER | -
MNXR24255_i | beta-D-ribose <-> aldehydo-D-ribose | intracellular | - | - | -
MNXR20082_i | H2O + adenosine <-> adenine + aldehydo-D-ribose | intracellular | 3.2.2.7 | - | -
MNXR6175_i | H2O + uridine <-> uracil + aldehydo-D-ribose | intracellular | 3.2.2.3 | - | -
MNXR24137_i | uracil + an AP(apurinic or apyrimidinic) site created by glycosylic bond cleavage <-> a DNA with uracil | intracellular | 3.2.2.27 | MetaCyc_GI2I_2604_MONOMER | -
ATP:3'-dephospho-CoA 5-triphosphoribosyltransferase | adenine + 2'-(5''-triphosphoribosyl)-3'-dephospho-CoA <-> ATP + 3'-dephospho-CoA(2-) | intracellular | 2.7.8.25 | MetaCyc_GI2I_6935_MONOMER | -
MNXR21687_i | 5'-deoxy-5'-fluoroadenosine + phosphate <-> 5-fluoro-5-deoxy-D-ribose-1-phosphate + adenine | intracellular | 2.4.2.1 | MetaCyc_GI2I_1633_MONOMER | -
MNXR21688_i | 5-fluoro-5-deoxy-D-ribose-1-phosphate <-> 5-fluoro-5-deoxy-d-ribulose-1-phosphate | intracellular | 5.3.1.- | MetaCyc_GI2I_6252_MONOMER | -
MNXR21689_i | fluoroacetaldehyde + glycerone phosphate <-> 5-fluoro-5-deoxy-d-ribulose-1-phosphate | intracellular | - | - | -
MNXR21667_i | 5'-chloro-5'-deoxyadenosine + phosphate <-> 5-chloro-5-deoxyribose 1-phosphate + adenine | intracellular | 2.4.2.1 | MetaCyc_GI2I_1633_MONOMER | -
MNXR24028_i | H2O + arsenite(1-) + an oxidized glutaredoxin <-> a reduced glutaredoxin + arsenate(2-) | intracellular | 1.20.4.1 | MetaCyc_GI2I_526_MONOMER | -
MNXR20655_i | 2 glutathione + an oxidized glutaredoxin <-> glutathione disulfide(2-) + a reduced glutaredoxin | intracellular | 1.8.4.- | - | -
MNXR62674_i | 3 H(+) + selenous acid + AMP + glutathione disulfide(2-) <-> 2 H(+) + adenosine 5'-phosphoselenate + 2 glutathione | intracellular | 1.8.4.9 | - | -
S-(2-Hydroxyacyl)glutathione hydrolase | H2O + S-(2-hydroxyacyl)glutathione <-> glutathione + 2-hydroxy carboxylate | intracellular | 3.1.2.6 | MetaCyc_GI2I_2075_MONOMER | -
MNXR24790_i | elemental sulfur + glutathione <-> S-sulfanylglutathionate(1-) | intracellular | - | - | -
MNXR23095_i | glutathione + intracellular S0 <-> S-sulfanylglutathionate(1-) | intracellular | - | - | -
MNXR37333_i | 2 H(+) + 2 S-sulfanylglutathionate(1-) <-> bisorganyltrisulfane + hydrogen sulfide | intracellular | - | - | -
MNXR37478_i | a DsrC protein with an intramolecular disulfide bond + hydrogen sulfide <-> [DsrC] persulfide | intracellular | - | - | -
MNXR21811_i | 3 H2O + [DsrC] persulfide <-> HSO(3)(-) + a DsrC protein with an intramolecular disulfide bond | intracellular | 1.8.99.1 | MetaCyc_GI2I_2452_MONOMER or MetaCyc_GI2I_3784_MONOMER or MetaCyc_GI2I_5548_MONOMER | -
MNXR21792_i | a DsrC protein with an intramolecular disulfide bond <-> a DsrC sulfur carrier protein | intracellular | - | - | -
MNXR21790_i | 3 H2O + [DsrC] persulfide <-> HSO(3)(-) + a DsrC sulfur carrier protein | intracellular | 1.8.99.1 | MetaCyc_GI2I_2452_MONOMER or MetaCyc_GI2I_3784_MONOMER or MetaCyc_GI2I_5548_MONOMER | -
MNXR21810_i | a DsrEFH complex + [DsrC] persulfide <-> [DsrEFH complex] persulfide + a DsrC sulfur carrier protein | intracellular | - | - | -
MNXR37480_i | a DsrEFH complex + a perthiol <-> [DsrEFH complex] persulfide + holo-[acyl-carrier protein] | intracellular | - | - | -
MNXR63989_i | an octanoyl-[acp] + lipoylprotein <-> a [lipoyl-carrier protein] N6-octanoyl-L-lysine + holo-[acyl-carrier protein] | intracellular | 2.3.1.181 | MetaCyc_GI2I_5368_MONOMER | -
MNXR63877_i | ATP + octanoate + lipoylprotein <-> diphosphate(3-) + AMP + a [lipoyl-carrier protein] N6-octanoyl-L-lysine | intracellular | - | - | -
MNXR63990_i | 2 5'-deoxyadenosine + 2 L-methionine zwitterion + a [lipoyl-carrier protein] N6-lipoyl-L-lysine <-> 2 S-adenosyl-L-methionine + a [lipoyl-carrier protein] N6-octanoyl-L-lysine + 2 hydrogen sulfide | intracellular | 2.8.1.8 | MetaCyc_GI2I_1261_MONOMER or MetaCyc_GI2I_5992_MONOMER | -
MNXR24277_i | S-adenosyl-L-homocysteine + a methylated ribosomal protein L11 <-> S-adenosyl-L-methionine + a non-methylated ribosomal protein L11 | intracellular | - | MetaCyc_GI2I_1757_MONOMER | -
RXN-13826 | precorrin-7: C44H52N4O14 + S-adenosyl-L-methionine <-> precorrin-8X(7-) + S-adenosyl-L-homocysteine + 2 H(+) | intracellular | - | MetaCyc_GI2I_2457_MONOMER | -
RXN-13824 | precorrin-6B + S-adenosyl-L-methionine <-> precorrin-7: C44H52N4O14 + S-adenosyl-L-homocysteine + CO(2) + 3 H(+) | intracellular | - | MetaCyc_GI2I_2457_MONOMER | -
MNXR19361_i | H(+) + S-adenosyl-L-homocysteine + a protein L-β-isoaspartate α-methyl ester <-> S-adenosyl-L-methionine + a [protein]-L-β-isoaspartate | intracellular | 2.1.1.77 | MetaCyc_GI2I_5395_MONOMER or MetaCyc_GI2I_5945_MONOMER or MetaCyc_GI2I_6654_MONOMER | -